KBase model GCF_000021925.1: Terpenoid backbone biosynthesis
Organism: Desulfitobacterium hafniense DCB-2
12 reactions and 10 genes.
The model file names no subsystems; reactions are grouped by the subsystem or pathway that their identifiers have in BiGG, VMH, KEGG or MetaCyc, so a group may be only a fragment of its pathway.

reaction | equation | compartment | EC | gene rule | PMID
rxn04996_c0: dimethyallyl diphosphate:NADP+ oxidoreductase | NADPH + H+ + 1-Hydroxy-2-methyl-2-butenyl 4-diphosphate -> H2O + NADP + DMAPP | cytosol | 1.17.1.2 | DHAF_RS16895 | -
rxn01213_c0: Dimethylallyl-diphosphate:isopentenyl-diphosphate | Isopentenyldiphosphate + DMAPP -> PPi + H+ + Geranyldiphosphate | cytosol | 2.5.1.1 | DHAF_RS17420 | -
rxn01466_c0: Geranyl-diphosphate:isopentenyl-diphosphate geranyltrans-transferase | Isopentenyldiphosphate + Geranyldiphosphate -> PPi + H+ + Farnesyldiphosphate | cytosol | 2.5.1.10 | DHAF_RS17420 | -
rxn01486_c0: trans,trans-Farnesyl-diphosphate:isopentenyl-diphosphate farnesyltranstransferase | Isopentenyldiphosphate + Farnesyldiphosphate -> PPi + H+ + Geranylgeranyl diphosphate | cytosol | 2.5.1.29 | (DHAF_RS16770 and DHAF_RS16675) or DHAF_RS07490 | -
rxn09345_c0: Undecaprenyl diphosphate synthase | 8 Isopentenyldiphosphate + Farnesyldiphosphate <-> 8 PPi + 8 H+ + Bactoprenyl diphosphate | cytosol | 2.5.1.31 | DHAF_RS18495 | -
rxn03958_c0: 1-Deoxy-D-xylulose-5-phosphate isomeroreductase | NADP + 2-C-methyl-D-erythritol4-phosphate <-> NADPH + H+ + 1-deoxy-D-xylulose5-phosphate | cytosol | 1.1.1.267 | DHAF_RS18480 | -
rxn08352_c0: 1-hydroxy-2-methyl-2-(E)-butenyl 4-diphosphate reductase (dmpp) | NADH + H+ + 1-Hydroxy-2-methyl-2-butenyl 4-diphosphate -> H2O + NAD + DMAPP | cytosol | 1.17.1.2 | DHAF_RS16895 | -
rxn08756_c0: isopentenyl-diphosphate:NAD+ oxidoreductase | NADH + H+ + 1-Hydroxy-2-methyl-2-butenyl 4-diphosphate -> H2O + NAD + Isopentenyldiphosphate | cytosol | 1.17.1.2 | DHAF_RS16895 | -
rxn03907_c0: CTP: 2-C-Methyl-D-erythritol 4-phosphate cytidylyltransferase | CTP + 2-C-methyl-D-erythritol4-phosphate <-> PPi + 4--cytidine5-diphospho-2-C-methyl-D-erythritol | cytosol | 2.7.7.60 | DHAF_RS02050 | -
rxn03908_c0: ATP:4-(Cytidine 5'-diphospho)-2-C-methyl-D-erythritol 2-phosphotransferase | ATP + 4--cytidine5-diphospho-2-C-methyl-D-erythritol <-> ADP + H+ + 2-phospho-4--cytidine5-diphospho-2-C-methyl-D-erythritol | cytosol | 2.7.1.148 | DHAF_RS00455 | -
rxn03910_c0: 2-Phospho-4-(cytidine 5'-diphospho)-2-C-methyl-D-erythritol CMP-lyase (cyclizing) | 2-phospho-4--cytidine5-diphospho-2-C-methyl-D-erythritol <-> CMP + 2-C-methyl-D-erythritol2-4-cyclodiphosphate | cytosol | 4.6.1.12 | DHAF_RS02055 | -
rxn04113_c0: isopentenyl-diphosphate:NAD(P)+ oxidoreductase | NADPH + H+ + 1-Hydroxy-2-methyl-2-butenyl 4-diphosphate -> H2O + NADP + Isopentenyldiphosphate | cytosol | 1.17.1.2 | DHAF_RS16895 | -